A KEGG organism pathway
Organism: Enterobacter sp. HNDS-6 (Prokaryotes > Bacteria > Enterobacteria > Enterobacter)
Derived from the reference map by orthology, which does not show that the pathway is active here.
Only part of this genome's gene assignments is listed here.

## Reaction sequence 1
1) Nitrate => Nitrite. Nitrite + Acceptor + H2O <=> Nitrate + Reduced acceptor (R00798, EC 1.7.99.-). Catalysed by nitrate reductase / nitrite oxidoreductase, beta subunit: narH (ABFI50_20535), narH (ABFI50_21535); nitrate reductase gamma subunit: narI (ABFI50_20545), narI (ABFI50_21525). Alternatively: Nitrate + Hydroquinone <=> Nitrite + Quinone + H2O (R09497, EC 1.7.5.1). Catalysed by nitrate reductase / nitrite oxidoreductase, beta subunit: narH; nitrate reductase gamma subunit: narI.
2) Nitrite => Ammonia. Ammonia + 3 NAD+ + 2 H2O <=> Nitrite + 3 NADH + 3 H+ (R00787, EC 1.7.1.4). Catalysed by nitrite reductase [NAD(P)H]: nirB (ABFI50_21570).

This pathway is Nitrogen cycle - Enterobacter sp. HNDS-6.
KEGG pathway enth01310
Class: Pathway map

This map is essentially the same as map00910 Nitrogen metabolism, but an emphasis here is how chemical compounds are transformed as a biogeochemical cycle and how different microorganisms are involved in specific transformation processes represented by KEGG module M numbers. They include: nitrogen fixation of converting atmospheric nitrogen to ammonia by diazotrophs, such as Rhizobium and Klebsiella, nitrification or oxidation of ammonia to nitrite and nitrate by denitrifying bacteria, such as Nitrosospira, denitrification or reduction of nitrate ultimately to molecular nitrogen by denitrifying bacteria, such as Pseudomonas, dissimilatory nitrate reduction from nitrate to ammonia by many bacteria including Enterobacteria, and annamox or anaerobic ammonium oxidation for conversion of nitrite and ammonium ion directly to molecular nitrogen by certain Planctomycetota. In the nitrogen cycle, eukaryotes are involved only in the energy-consuming assimilatory nitrate reduction. More details of organism groups responsible for each transformation step can be viewed from Taxonomy mapping.

## Modules complete in this genome
- Assimilatory nitrate reduction, nitrate => ammonia (M00531)
- Dissimilatory nitrate reduction, nitrate => ammonia (M00530)
